Lactobacillus delbrueckii subsp. lactis strain KCTC 3034 (Tjmoutinho/Lactobacillus): Valine, leucine and isoleucine degradation
Organism: Lactobacillus delbrueckii subsp. lactis
4 reactions and 2 genes.
The model file names no subsystems; reactions are grouped by the subsystem or pathway that their identifiers have in BiGG, VMH, KEGG or MetaCyc, so a group may be only a fragment of its pathway.

1. L-Isoleucine:2-oxoglutarate aminotransferase, EC 2.6.1.42
   2-Oxoglutarate + L-Isoleucine <-> L-Glutamate + 3MOP  (cytosol)
   Genes: 29397_._17_._peg_._1760

2. L-Valine:2-oxoglutarate aminotransferase, EC 2.6.1.42, 2.6.1.6
   2-Oxoglutarate + L-Valine <-> L-Glutamate + 3-Methyl-2-oxobutanoate  (cytosol)
   Genes: 29397_._17_._peg_._1760

3. L-Leucine:2-oxoglutarate aminotransferase, EC 2.6.1.42, 2.6.1.6, 2.6.1.67
   2-Oxoglutarate + L-Leucine <-> L-Glutamate + 4MOP  (cytosol)
   Genes: 29397_._17_._peg_._1760

4. acetyl-CoA:propanoyl-CoA 2-C-acetyltransferase, EC 2.3.1.16, 2.3.1.9
   Acetyl-CoA + Propionyl-CoA <-> CoA + 2-Methylacetoacetyl-CoA  (cytosol)
   Genes: 29397_._17_._peg_._1365